De Novo Triacylglycerol Biosynthesis TG(20:0/15:0/a-15:0) (SMP0101826, PW102866)

Organism: Mus musculus
Category: Metabolic

Steps
1. NADH + Dihydroxyacetone phosphate + Hydrogen Ion => NAD + Glycerol 3-phosphate; enzyme: Glycerol-3-phosphate dehydrogenase [NAD(+)], cytoplasmic (Gpd1)
2. Eicosanoyl-CoA + Glycerol 3-phosphate => Coenzyme A + LPA(20:0/0:0); enzyme: Glycerol-3-phosphate acyltransferase 1, mitochondrial (Gpam)
3. Transport: LPA(20:0/0:0) [Mitochondrial Outer Membrane] => LPA(20:0/0:0) [Endoplasmic Reticulum Membrane]
4. LPA(20:0/0:0) + Pentadecanoyl-CoA => Coenzyme A + PA(20:0/15:0); enzyme: 1-acyl-sn-glycerol-3-phosphate acyltransferase beta (Agpat2)
5. Water + PA(20:0/15:0) => DG(20:0/15:0/0:0) + Phosphate; enzyme: Phosphatidate phosphatase LPIN1 (Lpin1)
6. Anteisopentadecanoyl-CoA + DG(20:0/15:0/0:0) => Coenzyme A + TG(20:0/15:0/a-15:0); enzyme: Diacylglycerol O-acyltransferase 1 (Dgat1)

Linked pathways
Glycolysis via Dihydroxyacetone phosphate

Proteins
Diacylglycerol O-acyltransferase 1 (Dgat1, Q9Z2A7); Glycerol-3-phosphate acyltransferase 1, mitochondrial (Gpam, Q61586); Phosphatidate phosphatase LPIN1 (Lpin1, Q91ZP3); 1-acyl-sn-glycerol-3-phosphate acyltransferase beta (Agpat2, Q8K3K7); Glycerol-3-phosphate dehydrogenase [NAD(+)], cytoplasmic (Gpd1, P13707)

Metabolites
Anteisopentadecanoyl-CoA; Coenzyme A; DG(20:0/15:0/0:0); Dihydroxyacetone phosphate; Eicosanoyl-CoA; Glycerol 3-phosphate; Hydrogen Ion; LPA(20:0/0:0); NAD; NADH; PA(20:0/15:0); Pentadecanoyl-CoA; Phosphate; TG(20:0/15:0/a-15:0); Water

Summary
A triglyceride (TG, triacylglycerol, TAG, or triacylglyceride) is an ester derived from glycerol and three fatty acids. Triglycerides are the main constituents of body fat in humans and other animals, as well as vegetable fat. They are also present in the blood to enable the bidirectional transference of adipose fat and blood glucose from the liver, and are a major component of human skin oils (Wikipedia). De novo biosynthesis of triglycerides is also known as the phosphatidic acid pathway, and it is mainly associated with the liver and adipose tissue. All membrane-localized enzymes are coloured dark green in the image. First, dihydroxyacetone phosphate (or glycerone phosphate) from glycolysis is used by the cytosolic enzyme glycerol-3-phosphate dehydrogenase [NAD(+)] to synthesize sn-glycerol 3-phosphate. Second, the mitochondrial outer membrane enzyme glycerol-3-phosphate acyltransferase esterifies an acyl-group to the sn-1 position of sn-glycerol 3-phosphate to form 1-acyl-sn-glycerol 3-phosphate (lysophosphatidic acid or LPA). The next three steps are localized to the endoplasmic reticulum membrane. The enzyme 1-acyl-sn-glycerol-3-phosphate acyltransferase converts LPA into phosphatidic acid (1,2-diacyl-sn-glycerol 3-phosphate) by esterifying an acyl-group to the sn-2 position of the glycerol backbone. Next, magnesium-dependent phosphatidate phosphatase catalyzes the conversion of phosphatidic acid into diacylglycerol. Last, the enzyme diacylglycerol O-acyltransferase synthesizes triacylglycerol from diacylglycerol and a fatty acyl-CoA.